# Naphthalene degradation - Solibacillus silvestris DSM 12223
KEGG pathway ssil00626
Organism: Solibacillus silvestris DSM 12223 (Prokaryotes > Bacteria > Bacilli > Solibacillus)
The steps and any description are KEGG's general ones. This genome's genes are matched to them by orthology.
Class: Metabolism > Xenobiotics biodegradation and metabolism

Reactions
- 1-Hydroxymethylnaphthalene => 1-Naphthaldehyde. 1-Hydroxymethylnaphthalene + NAD+ <=> 1-Naphthaldehyde + NADH + H+ (R06917, EC 1.1.1.1). Catalysed by S-(hydroxymethyl)glutathione dehydrogenase / alcohol dehydrogenase: SOLI23_07300, SOLI23_18015; alcohol dehydrogenase, propanol-preferring: SOLI23_09385, SOLI23_16020.
- (2-Naphthyl)methanol => 2-Naphthaldehyde. (2-Naphthyl)methanol + NAD+ <=> 2-Naphthaldehyde + NADH + H+ (R06927, EC 1.1.1.1). Catalysed by S-(hydroxymethyl)glutathione dehydrogenase / alcohol dehydrogenase: SOLI23_07300, SOLI23_18015; alcohol dehydrogenase, propanol-preferring: SOLI23_09385, SOLI23_16020.
